1121364.3 (emmamglass/ProbioticsAndWomensHealth): phytyl diphosphate biosynthesis
Organism: Corynebacterium massiliense DSM 45435
3 reactions and 1 gene.
The model file names no subsystems; reactions are grouped by the subsystem or pathway that their identifiers have in BiGG, VMH, KEGG or MetaCyc, so a group may be only a fragment of its pathway.
The model names genes by KEGG entries, such as hha:Hhal_1602. These are probably homologs, not this organism's own genes.

reaction | equation | compartment | EC | gene rule | PMID
RXN-7658 | NADPH + H+ + Geranylgeranyl diphosphate <-> Dihydrogeranylgeranyl diphosphate + NADP | cytosol | 1.3.1.- | hha:Hhal_1602 | -
RXN-7659 | NADPH + H+ + Dihydrogeranylgeranyl diphosphate <-> NADP + Tetrahydrogeranylgeranyl diphosphate | cytosol | 1.3.1.- | hha:Hhal_1602 | -
RXN-7660 | Tetrahydrogeranylgeranyl diphosphate + NADPH + H+ <-> NADP + Phytyl diphosphate | cytosol | 1.3.1.- | hha:Hhal_1602 | -